A KEGG organism pathway
Organism: Corynebacterium sp. Z-1 (Prokaryotes > Bacteria > Actinomycetota > Corynebacterium)
Projected from a reference pathway through KEGG orthologs, so not all of it need apply to this organism.
Only part of this genome's gene assignments is listed here.

Reactions:
- Dolichyl phosphate D-mannose + [Protein]-L-serine <=> Dolichyl phosphate + G13027 (R07620, EC 2.4.1.109). Catalysed by dolichyl-phosphate-mannose-protein mannosyltransferase: RIU96_05990.

The pathway described above: Other types of O-glycan biosynthesis - Corynebacterium sp. Z-1
KEGG pathway core00514
Class: Metabolism > Glycan biosynthesis and metabolism
